One subsystem of Lactobacillus brevis AG48 (Tjmoutinho/Lactobacillus), a genome-scale metabolic model of Levilactobacillus brevis AG48: 4 reactions and 4 genes.
The model file names no subsystems; reactions are grouped by the subsystem or pathway that their identifiers have in BiGG, VMH, KEGG or MetaCyc, so a group may be only a fragment of its pathway.

- NADP + (S)-3-Hydroxybutyryl-CoA ⇌ NADPH + H+ + Acetoacetyl-CoA in the cytosol. (S)-3-Hydroxybutanoyl-CoA:NADP+ oxidoreductase (EC 1.1.1.157), encoded by 1384064_._3_._peg_._641 or 1384064_._3_._peg_._641.
- H+ + 4-Carboxymuconolactone → CO2 + 3-oxoadipate-enol-lactone in the cytosol. 4-Carboxymuconolactone carboxy-lyase (EC 4.1.1.44), encoded by 1384064_._3_._peg_._1571 or 1384064_._3_._peg_._1572.
- 2-Hydroxymuconate → 4-Oxalocrotonate in the cytosol. 4-oxalocrotonate tautomerase (EC 5.3.2.-, 5.3.2.6), encoded by 1384064_._3_._peg_._197.
- H2O + NADP + CO2 + Quinol → NADPH + O2 + 2 H+ + 4-Hydroxybenzoate in the cytosol. 4-hydroxybenzoate,NADPH:oxygen oxidoreductase (1-hydroxylating, decarboxylating) (EC 1.14.13.64), no gene assigned.

Genes: 1384064_._3_._peg_._641, 1384064_._3_._peg_._1571, 1384064_._3_._peg_._1572, 1384064_._3_._peg_._197

Subsystem: Benzoate degradation